iXL608_Methylocystis bryophila (xinlia/GEM_iXL608): Porphyrin and chlorophyll metabolism
Organism: Methylocystis bryophila
7 reactions and 9 genes.
The model file names no subsystems; reactions are grouped by the subsystem or pathway that their identifiers have in BiGG, VMH, KEGG or MetaCyc, so a group may be only a fragment of its pathway.

- Cob(I)yrinate a,c diamide + ATP + H+ => Adenosyl cobyrinate diamide + Inorganic triphosphate in the cytosol. Cob(I)yrinic acid a,c-diamide adenosyltransferase (EC 2.5.1.17), encoded by DSM21852_35090 or DSM21852_37950 or DSM21852_39440. KEGG R05220; MetaNetX MNXR96982.
- Precorrin 3B + S-Adenosyl-L-methionine => S-Adenosyl-L-homocysteine + 3 H+ + Precorrin 4 in the cytosol. Precorrin-3B C17-methyltransferase (EC 2.1.1.131), encoded by DSM21852_24310. Rhea 12761, 12762; KEGG R05180; MetaNetX MNXR138687.
- Precorrin 4 + S-Adenosyl-L-methionine => Precorrin 5 + S-Adenosyl-L-homocysteine + H+ in the cytosol. Precorrin-4 C11-methyltransferase (EC 2.1.1.133), encoded by DSM21852_24340. Rhea 22012, 22013; KEGG R05181; MetaNetX MNXR138686.
- Dihydrosirohydrochlorin + S-Adenosyl-L-methionine => Precorrin 3 A + S-Adenosyl-L-homocysteine + H+ in the cytosol. Precorrin-2 C20-methyltransferase (EC 2.1.1.130), encoded by DSM21852_24300. Rhea 16841, 16842; KEGG R03948; MetaNetX MNXR102394.
- Precorrin 6A + H+ + NADPH => Precorrin 6B + NADP+ in the cytosol. Precorrin-6A reductase (EC 1.3.1.54), encoded by DSM21852_34230. Rhea 23408, 23409; KEGG R05150; MetaNetX MNXR138688.
- 2 S-Adenosyl-L-methionine + Precorrin 6B => Precorrin 8 + 2 S-Adenosyl-L-homocysteine + CO2 + 2 H+ in the cytosol. Precorrin-6Y C5,15-methyltransferase (decarboxylating) (EC 2.1.1.132), encoded by DSM21852_24320. Rhea 17477, 17478; KEGG R05149; MetaNetX MNXR109355.
- Uroporphyrinogen I + 4 H+ => Coproporphyrinogen I + 4 CO2 in the cytosol. Uroporphyrinogen decarboxylase (uroporphyrinogen I) (EC 4.1.1.37), encoded by DSM21852_05640. Rhea 31239, 31240; KEGG R04972; MetaNetX MNXR105141.